Phenylalanine, tyrosine and tryptophan biosynthesis in Escherichia coli O157:H7 str. Sakai
Subsystem of 386585.154 (emmamglass/ProbioticsAndWomensHealth), a genome-scale metabolic model of Escherichia coli O157:H7 str. Sakai. It holds 23 reactions and 33 genes.
The model file names no subsystems; reactions are grouped by the subsystem or pathway that their identifiers have in BiGG, VMH, KEGG or MetaCyc, so a group may be only a fragment of its pathway.
Identifiers like ecf:ECH74115_4694 are KEGG genes, often of other species, which seem to stand in for this genome's matching genes.

1. ATP:shikimate 3-phosphotransferase (rxn38710_c), EC 2.7.1.71
   Shikimate + ATP ⇌ 3-phosphoshikimate + ADP + H+  (cytosol)
   Genes: ecf:ECH74115_4694 or eco:b0388

2. 3-Phosphoshikimate 1-Carboxyvinyltransferase (rxn33166_c), EC 2.5.1.19
   Phosphoenolpyruvate + 3-phosphoshikimate → Phosphate + 5-O--1-Carboxyvinyl-3-phosphoshikimate  (cytosol)
   Genes: eco:b0908

3. Chorismate Synthase (rxn32460_c), EC 4.2.3.5
   5-O--1-Carboxyvinyl-3-phosphoshikimate → Phosphate + Chorismate  (cytosol)
   Genes: ece:Z3592 or brv:CFK39_00005 or clap:NCTC11466_01257

4. Chorismate Mutase (rxn33299_c), EC 5.4.99.5
   Chorismate → Prephenate  (cytosol)
   Genes: ece:Z3892 or eco:b2599

5. Prephenate Dehydratase (rxn33346_c), EC 4.2.1.51, 4.2.1.91
   Prephenate + H+ → Phenylpyruvate + H2O + CO2  (cytosol)
   Genes: vfi:VF_1270 or snr:SNOUR_11030 or eco:b2599 or rhz:RHPLAN_60260 or cvi:CV_0224 or sbh:SBI_02924 or paeg:AI22_25960 or mdx:BTO20_16995 or pru:PRU_0284

6. Prephenate Dehydrogenase (rxn33078_c), EC 1.3.1.12
   NAD + Prephenate → p-hydroxyphenylpyruvate + NADH + CO2  (cytosol)
   Genes: ece:Z3892

7. L-arogenate:2-oxoglutarate aminotransferase (rxn37694_c), EC 2.6.1.57, 2.6.1.78
   Oxaloacetate + Pretyrosine ⇌ L-Aspartate + Prephenate  (cytosol)
   Genes: ece:Z5652

8. ANS (rxn38043_c), EC 4.1.3.27
   L-Glutamine + Chorismate → Anthranilate + Pyruvate + L-Glutamate + H+  (cytosol)
   Genes: ecs:ECs1836 or ecs:ECs1835

9. ANPRT (rxn38274_c), EC 2.4.2.18
   Anthranilate + PRPP → N-5-phosphoribosyl-anthranilate + PPi + H+  (cytosol)
   Genes: ecs:ECs1835 or daa:AKL17_1428 or reh:H16_A0356

10. Pra Isomerase (rxn28082_c), EC 5.3.1.24
   N-5-phosphoribosyl-anthranilate ⇌ 1-(2-carboxyphenylamino)-1-deoxyribulose 5-phosphate  (cytosol)
   Genes: ece:Z2549

11. 1-(2-Carboxyphenylamino)-1-deoxy-D-ribulose-5-phosphate (rxn33706_c), EC 4.1.1.48
   1-(2-carboxyphenylamino)-1-deoxyribulose 5-phosphate + H+ → H2O + CO2 + Indoleglycerol phosphate  (cytosol)
   Genes: ece:Z2549

12. (1S,2R)-1-C-(Indol-3-Yl)Glycerol 3-Phosphate D-Glyceraldehyde-3-Phosphate-Lyase (rxn33281_c), EC 4.1.2.8, 4.2.1.20
   Indoleglycerol phosphate ⇌ Glyceraldehyde3-phosphate + indol  (cytosol)
   Genes: ece:Z2551 or ece:Z2550

13. L-Serine hydro-lyase (adding indoleglycerol-phosphate) (rxn30979_c), EC 4.2.1.122, 4.2.1.20
   L-Serine + indol → L-Tryptophan + H2O  (cytosol)
   Genes: ece:Z2551 or ece:Z2550

14. Chorismate Pyruvate-Lyase (Amino-Accepting; Anthranilate-Forming) (rxn32242_c), EC 4.1.3.27
   NH3 + Chorismate → H2O + Pyruvate + H+ + Anthranilate  (cytosol)
   Genes: ecs:ECs1836 or ecs:ECs1835

15. L-Arogenate hydro-lyase (decarboxylating) (rxn19253_c), EC 4.2.1.51, 4.2.1.91
   Pretyrosine + H+ → L-Phenylalanine + H2O + CO2  (cytosol)
   Genes: vfi:VF_1270 or snr:SNOUR_11030 or eco:b2599 or rhz:RHPLAN_60260 or cvi:CV_0224 or sbh:SBI_02924 or paeg:AI22_25960 or mdx:BTO20_16995 or pru:PRU_0284

16. Dahpsyn-Rxn.N (rxn38069_c), EC 2.5.1.54, 4.1.2.15
   H2O + Phosphoenolpyruvate + D-Erythrose4-phosphate → DAHP + Phosphate  (cytosol)
   Genes: eco:b0754 or ece:Z3893 or ece:Z2733

17. 3-Dehydroquinate-Synthase-Rxn.D (rxn32559_c), EC 4.2.3.4
   DAHP → Phosphate + 5-Dehydroquinate  (cytosol)
   Genes: ecs:ECs4231

18. 3-DEHYDROQUINATE-DEHYDRATASE-RXN (rxn30580_c), EC 4.2.1.10
   5-Dehydroquinate ⇌ 3-Dehydroshikimate + H2O  (cytosol)
   Genes: ece:Z2721

19. Shikimate 5-Dehydrogenase (rxn27110_c), EC 1.1.1.25, 1.1.1.282
   NADP + Shikimate ⇌ NADPH + H+ + 3-Dehydroshikimate  (cytosol)
   Genes: ece:Z4652 or ece:Z2720 or ptp:RCA23_c30470

20. shikimate:NAD+ 3-oxidoreductase (rxn04662_c), EC 1.1.1.-, 1.1.1.282
   NAD + Shikimate ⇌ NADH + H+ + 3-Dehydroshikimate  (cytosol)
   Genes: ece:Z2720

21. L-quinate:NADP+ 3-oxidoreductase (rxn04661_c), EC 1.1.1.282
   Quinate + NADP ⇌ NADPH + H+ + 5-Dehydroquinate  (cytosol)
   Genes: ece:Z2720

22. L-Quinate:Nad+ 3-Oxidoreductase (rxn01363_c), EC 1.1.1.24, 1.1.1.282
   Quinate + NAD ⇌ 5-Dehydroquinate + NADH + H+  (cytosol)
   Genes: ece:Z2720

23. 2-amino-3,7-dideoxy-D-threo-hept-6-ulosonate synthase (rxn15748_c), EC 2.2.1.-, 2.2.1.10, 4.1.2.-
   6-deoxy-5-ketofructose 1-phosphate + L-Aspartate4-semialdehyde ⇌ Hydroxypyruvaldehyde phosphate + 2-Amino-3,7-dideoxy-D-threo-hept-6-ulosonic acid  (cytosol)
   Genes: dov:DSCO28_33870

Genes: ecf:ECH74115_4694, eco:b0388, ece:Z2551, ece:Z2550, vfi:VF_1270, snr:SNOUR_11030, eco:b2599, rhz:RHPLAN_60260, cvi:CV_0224, sbh:SBI_02924, paeg:AI22_25960, mdx:BTO20_16995, pru:PRU_0284, eco:b0754, ece:Z3893, ece:Z2733, ece:Z2721, ece:Z4652, ece:Z2720, ptp:RCA23_c30470, ece:Z3892, ecs:ECs1836, ecs:ECs1835, ece:Z3592, brv:CFK39_00005, clap:NCTC11466_01257, eco:b0908, ece:Z5652, daa:AKL17_1428, reh:H16_A0356, dov:DSCO28_33870, ece:Z2549, ecs:ECs4231